One subsystem of 2702.165 (emmamglass/Gardnerella_Pangenome), a genome-scale metabolic model of Gardnerella vaginalis: 3 reactions and 3 genes.
The model file names no subsystems; reactions are grouped by the subsystem or pathway that their identifiers have in BiGG, VMH, KEGG or MetaCyc, so a group may be only a fragment of its pathway.
The model names genes by KEGG entries, such as gvg:HMPREF0421_20798. These are probably homologs, not this organism's own genes.

reaction | equation | compartment | EC | gene rule | PMID
Valine--Pyruvate Aminotransferase | Pyruvate + L-Valine <-> 3-Methyl-2-oxobutanoate + L-Alanine | cytosol | 2.6.1.66 | gvg:HMPREF0421_20798 or gvg:HMPREF0421_20226 | -
Acetolactate Synthase | Pyruvate + H+ + 2-Oxobutyrate <-> CO2 + 2-Aceto-2-hydroxybutanoate | cytosol | 2.2.1.6 | gvh:HMPREF9231_0674 | -
(S)-2-acetolactate pyruvate-lyase (carboxylating) | 2 Pyruvate + H+ -> CO2 + (2S)-2-hydroxy-2-methyl-3-oxobutanoate | cytosol | 2.2.1.6, 4.1.3.18 | gvh:HMPREF9231_0674 | -

Subsystem: Valine, leucine and isoleucine biosynthesis